EMBL GEMs Rhodovulum sulfidophilum AB26, a genome-scale metabolic model of Rhodovulum sulfidophilum AB26: subsystems with one or two reactions
The model file names no subsystems; reactions are grouped by the subsystem or pathway that their identifiers have in BiGG, VMH, KEGG or MetaCyc, so a group may be only a fragment of its pathway.

Aromatic Acid Breakdown
- H+ [periplasm] + 3 Hydroxyphenylacetic acid [periplasm] → H+ [cytosol] + 3 Hydroxyphenylacetic acid [cytosol]. HPA permease, encoded by WP_075785494.1.
- H+ + NADH + O2 + 3 Hydroxyphenylacetic acid → H2O + NAD+ + 3-4-Dihydroxyphenylacetate in the cytosol. HPA monooxygenase (EC 1.14.14.9), encoded by WP_075785705.1 and WP_075785707.1.

Benzoate degradation
- CoA + 3-Oxoadipyl-CoA → Acetyl-CoA + Succinyl-CoA in the cytosol. 3-oxoadipyl-CoA thiolase (EC 2.3.1.174), encoded by WP_075784330.1 or WP_075785332.1.

Tyrosine metabolism
- H2O + NAD+ + 2-Hydroxy-5-carboxymethylmuconate-Semialdehyde → 2 H+ + NADH + 5-Carboxymethyl-2-hydroxymuconate in the cytosol. 4 carboxy 2 hydroxymuconate 6 semialdehyde dehydrogenase (EC 1.2.1.60), no gene assigned.
- 2-Hydroxyhepta-2-4-dienedioate ⇌ 2-Oxohept-3-ene-1,7-dioate in the cytosol. 2-hydroxyhepta-2,4-diene-1,7-dioate isomerase, encoded by WP_075784482.1 or WP_075785978.1.

Carbohydrate Metabolism
- (S)-2-Acetolactate + H+ → CO2 + R Acetoin in the cytosol. Acetolactate decarboxylase (EC 4.1.1.5), no gene assigned.

Propanoate metabolism
- ATP + CoA + Propionate (n-C3:0) → AMP + Propanoyl-CoA + Diphosphate in the cytosol. Acetyl-CoA synthase (propionate) (EC 6.2.1.17), encoded by WP_075786618.1.
- ATP + Bicarbonate + Propanoyl-CoA → ADP + H+ + (S)-Methylmalonyl-CoA + Phosphate in the cytosol. Propionyl-CoA carboxylase (EC 6.4.1.3), encoded by WP_075785112.1.

Pyruvate Met
- Acetyl phosphate + H2O → Acetate + H+ + Phosphate in the cytosol. Acylphosphatase (2) (EC 3.6.1.7), encoded by WP_075786106.1.

Nucleotides
- DAMP + DATP ⇌ 2 DADP in the cytosol. Adenylate kinase (d form), encoded by WP_075784678.1.
- ATP + H+ + Sulfate → Adenosine 5'-phosphosulfate + Diphosphate in the cytosol. Sulfate adenylyltransferase (EC 2.7.7.4), encoded by WP_075787006.1.

Coenzymes and prosthetic groups
- 5-amino-1-(5-phospho-D-ribosyl)imidazole + H2O → 4-Amino-5-hydroxymethyl-2-methylpyrimidine + Glycolaldehyde + 0.5 O2 + Phosphate in the cytosol. 4 amino 5 hydroxymethyl 2 methylpyrimidine synthetase, encoded by WP_075786880.1.

Purine metabolism (De novo)
- 5-amino-1-(5-phospho-D-ribosyl)imidazole + ATP + CO2 + H2O → 5-amino-1-(5-phospho-D-ribosyl)imidazole-4-carboxylate + ADP + 2 H+ + Phosphate in the cytosol. Phosphoribosylaminoimidazole carboxylase  ATP dependent, encoded by WP_075784061.1 and WP_075784062.1.

Amino Acid Metabolism
- L-Alanine + H2O + NAD+ → H+ + NADH + Ammonium + Pyruvate in the cytosol. L-alanine dehydrogenase (EC 1.4.1.1), encoded by WP_075786876.1.
- N2-Acetyl-L-ornithine + L-Glutamate ⇌ N-Acetyl-L-glutamate + Ornithine in the cytosol. Ornithine transacetylase (EC 2.3.1.35), encoded by WP_075786468.1 or WP_081382011.1.

Stickland Reaction
- 2-Oxoglutarate + D-Alanine ⇌ D-Glutamate + Pyruvate in the cytosol. D-alanine transaminase (EC 2.6.1.21), encoded by WP_075786198.1.

Glycerolipid metabolism
- D-Glyceraldehyde + H+ + NADPH → Glycerol + NADP+ in the cytosol. Alcohol dehydrogenase  glycerol  NADP (EC 1.1.1.72), encoded by WP_075785516.1.
- D-Glyceraldehyde + H2O + NAD+ → (R)-Glycerate + 2 H+ + NADH in the cytosol. D-Glyceraldehyde dehydrogenase (EC 1.2.1.3), encoded by WP_075784811.1.

1 2 Propanediol Catabolism
- H+ + NADH + Propanal ⇌ NAD+ + 1-Propanol in the cytosol. Alcohol dehydrogenase Propanal (EC 1.1.1.202), encoded by WP_075787137.1 or WP_081382097.1.
- CoA + NAD+ + Propanal ⇌ H+ + NADH + Propanoyl-CoA in the cytosol. Methylmalonate-semialdehyde dehydrogenase (propanol) (EC 1.2.1.87), encoded by WP_075785670.1 or WP_075787145.1.

Redox Metabolism
- Hydrogen peroxide + Methanol → Formaldehyde + 2 H2O in the cytosol. Peroxidase (multiple substrates) (EC 1.11.1.7), encoded by WP_075785192.1.
- Formaldehyde + H2O + NAD+ → Formate + 2 H+ + NADH in the cytosol. Aldehyde dehydrogenase  formaldehyde  NAD (EC 1.2.1.46), encoded by WP_075784188.1 or WP_075784811.1 or WP_075785631.1.

beta-Alanine metabolism
- Beta-Alanine + Pyruvate ⇌ L-Alanine + Malonate semialdehyde in the cytosol. B alanine pyruvate aminotransferase (EC 2.6.1.18), no gene assigned.

Sulfur metabolism
- Adenosine 5'-phosphosulfate + Reduced thioredoxin → AMP + 2 H+ + Sulfite + Oxidized thioredoxin in the cytosol. Adenosine 5'-phosphosulfate reductase; (EC 1.8.4.10), encoded by WP_075785700.1.
- 5 H+ + 3 NADPH + Sulfite → 3 H2O + Hydrogen sulfide + 3 NADP+ in the cytosol. Sulfite reductase (NADPH2) (EC 1.8.1.2), encoded by WP_075784758.1 and WP_075785701.1.

Glycine, serine and threonine metabolism
- Betaine aldehyde + H2O + NAD+ → Glycine betaine + 2 H+ + NADH in the cytosol. Betaine-aldehyde dehydrogenase (EC 1.2.1.8), encoded by WP_075784434.1 or WP_075787638.1.
- Glycine + H+ + Lipoylprotein → CO2 + S Aminomethyldihydrolipoylprotein in the cytosol. Glycine-cleavage complex (EC 1.4.4.2), no gene assigned.

Alternate Carbon and Nitrogen source, Amines and Polyamines Metabolism
- Betaine aldehyde + H2O + NADP+ → Glycine betaine + 2 H+ + NADPH in the cytosol. Betaine-aldehyde dehydrogenase (EC 1.2.1.8), encoded by WP_075784434.1 or WP_075787638.1.
- H2O + Choline sulfate → Choline + H+ + Sulfate in the cytosol. CHOLINE-SULFATASE-RXN (EC 3.1.6.6), encoded by WP_075786579.1.

Other Amino Acid Metabolism
- Choline + NAD+ → Betaine aldehyde + H+ + NADH in the cytosol. Choline dehydrogenase (EC 1.1.1.1), encoded by WP_075786578.1 or WP_081382097.1.
- L-Alanine + Reduced glutathione → Cys-Gly + 5 L Glutamyl L alanine in the cytosol. G glutamyltransferase (EC 2.3.2.2), no gene assigned.

Folate biosynthesis
- Dihydroneopterin → Glycolaldehyde + 2 Amino 4 hydroxy 6 hydroxymethyl 7 8 dihydropteridine in the cytosol. Dihydroneopterin aldolase, no gene assigned.
- 4-Aminobenzoate + 2 Amino 4 hydroxy 6 hydroxymethyl 7 8 dihydropteridine → Dihydropteroate + H2O in the cytosol. Dihydropteroate synthase, encoded by WP_075784936.1.

Phenylacetyl-CoA pathway
- CoA + 2 H2O + 1,2-Dihydroxy-1,2-dihydrophenylacetyl-CoA → (3S)-3-Hydroxyadipyl-CoA + Acetyl-CoA + H+ + H2 in the cytosol. 1,2-Dihydroxy-1,2-dihydrophenylacetyl-CoA Hydratase/Isomerase/Ketothiolase complex, encoded by WP_075784330.1 and WP_075784337.1 and WP_075784725.1.

Riboflavin metabolism
- GTP + 3 H2O → Formate + 2 H+ + Diphosphate + 2 5 Diamino 6 hydroxy 4 5 phosphoribosylamino pyrimidine in the cytosol. GTP cyclohydrolase II, encoded by WP_075783894.1 or WP_075787681.1.
- H+ + H2O + 2 5 Diamino 6 hydroxy 4 5 phosphoribosylamino pyrimidine → 5-Amino-6-(5'-phosphoribosylamino)uracil + Ammonium in the cytosol. Diaminohydroxyphosphoribosylaminopyrimidine deaminase, encoded by WP_075787091.1.

Fatty Acid Metabolism
- 3 H+ + Malonyl-CoA + 2 NADPH + Octadecanoate (n-C18:0) → CO2 + CoA + H2O + 2 NADP+ + Arachidic acid in the cytosol. FAS200, no gene assigned.

Fructose and mannose metabolism
- D-Fructose 1-phosphate ⇌ Dihydroxyacetone phosphate + D-Glyceraldehyde in the cytosol. D Fructose 1 phosphate D glyceraldehyde 3 phosphate lyase (EC 4.1.2.13), encoded by WP_075786461.1.
- GTP + H+ + D-Mannose 1-phosphate → GDP-D-mannose + Diphosphate in the cytosol. Mannose 1 phosphate guanylyltransferase (EC 2.7.7.13), encoded by WP_075784121.1.

Phosphate and sulfur
- O2 + Flavin mononucleotide reduced + Hexanesulfonate → FMN + H+ + H2O + Sulfite + Hexanal in the cytosol. FMN dependent monooxygenase  hexanesulfonate, no gene assigned.
- O2 + Taurine + Flavin mononucleotide reduced → FMN + H+ + H2O + Sulfite + Aminoacetaldehyde in the cytosol. FMN dependent monooxygenase  taurine, no gene assigned.

Photosynthesis
- H+ + NADP+ + 2 Reduced ferredoxin ⇌ NADPH + 2 Oxidized ferredoxin in the cytosol. Ferredoxin---NADP+ reductase (EC 1.18.1.2), no gene assigned.

Putative Transporters
- D-Galactarate [extracellular space] + H+ [extracellular space] ⇌ D-Galactarate [cytosol] + H+ [cytosol]. D-galactarte transport via proton symport, reversible, no gene assigned.

One carbon pool by folate
- 5,6,7,8-Tetrahydrofolate + S Aminomethyldihydrolipoylprotein → 5,10-Methylenetetrahydrofolate + Ammonium + Dihydrolipolprotein in the cytosol. Glycine cleavage complex (EC 2.1.2.10), encoded by WP_075786640.1.

Glutamate metabolism
- ATP + L-Glutamate + Ammonium → ADP + L-Glutamine + H+ + Phosphate in the cytosol. Glutamine synthetase (EC 6.3.1.2), encoded by WP_075785019.1 or WP_075786747.1 or WP_075786749.1.
- 2-Oxoglutarate + L-Glutamine + H+ + NADPH → 2 L-Glutamate + NADP+ in the cytosol. Glutamate synthase (NADPH) (EC 1.4.1.13), encoded by WP_075783930.1 and WP_075783932.1.

Glyoxylate Metabolism
- Glyoxylate + H+ + NADH → Glycolate + NAD+ in the cytosol. Glycolate dehydrogenase (NAD) (EC 1.1.1.79), encoded by WP_075785051.1 or WP_075785983.1 or WP_075786832.1.
- Glyoxylate + H+ + NADPH → Glycolate + NADP+ in the cytosol. Glycolate dehydrogenase (NADP) (EC 1.1.1.79), encoded by WP_075785051.1 or WP_075786832.1.

Calvin cycle/Pentose phosphate pathway
- (R)-S-Lactoylglutathione ⇌ Reduced glutathione + Methylglyoxal in the cytosol. Glyoxalase I; Ni-dependent (EC 4.4.1.5), encoded by WP_075786146.1.
- ATP + D-Ribulose 5-phosphate → ADP + H+ + D-Ribulose 1,5-bisphosphate in the cytosol. Phosphoribulokinase (EC 2.7.1.19), no gene assigned.

Purine metabolism
- Guanosine + H2O → Guanine + D-Ribose in the cytosol. Gnnuc (EC 3.2.2.8), encoded by WP_075785357.1.

Glutathione metabolism
- 2 Reduced glutathione + Hydrogen peroxide → Oxidized glutathione + 2 H2O in the cytosol. Glutathione peridoxase (EC 1.11.1.9), encoded by WP_075785087.1.
- ATP + 2 H2O + 5-Oxoproline → ADP + L-Glutamate + H+ + Phosphate in the cytosol. 5-Oxoproline amidohydrolase (ATP-hydrolysing) (ir) (EC 3.5.2.9), encoded by WP_075784530.1 or WP_075787202.1.

Terpenoid backbone biosynthesis
- Hydroxymethylglutaryl CoA → Acetoacetate + Acetyl-CoA in the cytosol. Hydroxymethylglutaryl-CoA lyase (EC 4.1.3.4), encoded by WP_075784735.1 or WP_075785175.1.

Fatty acid elongation
- Acetyl-CoA + 20 H+ + 7 Malonyl-CoA + 14 NADPH → 7 CO2 + 8 CoA + 6 H2O + Hexadecanoate (n-C16:0) + 14 NADP+ in the cytosol. B-ketoacyl synthetase (palmitate, n-C16:0) (EC 2.3.1.85), encoded by WP_075785898.1 and WP_075786012.1.

Starch and sucrose metabolism
- H2O + Maltose → 2 D-Glucose in the cytosol. Alpha glucosidase (EC 3.2.1.20), encoded by WP_075787588.1.

Inositol phosphate metabolism
- D-Glucose 6-phosphate → 1D-myo-Inositol 1-phosphate in the cytosol. Myo Inositol 1 phosphate synthase (EC 5.5.1.4), no gene assigned.

Inositol Metabolism
- CoA + Malonate semialdehyde + NAD+ → Acetyl-CoA + CO2 + NADH in the cytosol. Methylmalonate-semialdehyde dehydrogenase (malonic semialdehyde) (EC 1.2.1.27), encoded by WP_075785670.1.

Other
- H+ + Ammonia ⇌ Ammonium in the cytosol. Ammomnium proton dissociation, spontaneous (no gene).

Biomass and maintenance functions
- ATP + H2O → ADP + H+ + Phosphate in the cytosol. Nucleoside-triphosphatase (ATP) (EC 3.6.4.9), encoded by WP_075784221.1 or WP_075785435.1.
- ATP + H2O → ADP + H+ + Phosphate in the cytosol. ATP maintenance requirement (EC 3.6.1.15, 3.6.1.3, 3.6.1.5), spontaneous (no gene).

Pyrimidine metabolism
- H2O + UTP → H+ + Phosphate + UDP in the cytosol. Nucleoside-triphosphatase (UTP) (EC 3.6.1.5), encoded by WP_075786891.1.
- DUMP + H+ + 5,10-Methylenetetrahydrofolate + NADPH → DTMP + NADP+ + 5,6,7,8-Tetrahydrofolate in the cytosol. Thymidylate synthase (FAD dependent) (EC 2.1.1.148), encoded by WP_075786142.1.

Gluconeogenesis
- H+ + Pyruvate + Lipoamide → CO2 + S-Acetyldihydrolipoamide in the cytosol. Pyruvate dehydrogenase (lipoamide) (EC 1.2.4.1), encoded by WP_075786323.1.
- CoA + S-Acetyldihydrolipoamide ⇌ Acetyl-CoA + Dihydrolipoamide in the cytosol. Pyruvate dehydrogenase (dihydrolipoamide) reversible (EC 2.3.1.12), no gene assigned.

Phenylalanine metabolism
- H2 + O2 + Phenylacetyl-CoA → 1,2-Dihydroxy-1,2-dihydrophenylacetyl-CoA in the cytosol. Phenylacetyl-CoA oxygenase/reductase, encoded by WP_075784331.1 and WP_075784332.1 and WP_075784333.1 and WP_075784334.1 and WP_075784335.1.

Respiration
- ATP + Diphosphate → ADP + Inorganic triphosphate in the cytosol. Polyphosphate kinase, encoded by WP_075785820.1 or WP_075786164.1.
- ATP + Phosphate → ADP + Diphosphate in the cytosol. Polyphosphate kinase, encoded by WP_075785820.1.

Vitamin B6 metabolism
- O2 + Pyridoxine → Hydrogen peroxide + Pyridoxal in the cytosol. Pyridoxine oxidase (EC 1.4.3.5), encoded by WP_075785387.1.

Carbon fixation
- O2 + D-Ribulose 1,5-bisphosphate → 2-Phosphoglycolate + 3-Phospho-D-glycerate + 2 H+ in the cytosol. Ribulose-bisphosphate carboxylase (EC 4.1.1.39), encoded by WP_075784763.1 and WP_075784764.1.

Glycogen and sucrose metabolism
- H2O + Sucrose 6-phosphate → Phosphate + Sucrose in the cytosol. Sucrose-phosphate phosphatase (EC 3.1.3.24), encoded by WP_075787471.1.

Alanine, aspartate and glutamate metabolism
- Pyruvate + L-Serine ⇌ L-Alanine + Hydroxypyruvate in the cytosol. Serine-pyruvate aminotransferase (EC 2.6.1.51), encoded by WP_075785178.1 or WP_075787200.1.

Oxidoreduction of electron transfer metabolites
- H+ + NADPH + Succinyl-CoA ⇌ CoA + NADP+ + Succinic semialdehyde in the cytosol. Succinyl-coA reductase (NADPH) (EC 1.2.1.76), encoded by WP_075784809.1.

SUCC transport
- ATP [cytosol] + H2O [cytosol] + Succinate [extracellular space] → ADP [cytosol] + H+ [cytosol] + Phosphate [cytosol] + Succinate [cytosol]. Succinate transport via ABC system, encoded by WP_075787317.1.

Cofactor and Prosthetic Group Metabolism
- Hydrogen peroxide + Reduced thioredoxin → 2 H2O + Oxidized thioredoxin in the cytosol. Hydrogen peroxide reductase (thioredoxin) (EC 1.11.1.16), encoded by (WP_075783890.1 and WP_075786318.1) or (WP_075784124.1 and WP_075786318.1).

Thiamine metabolism
- H2O + Thiamin → 4-Amino-5-hydroxymethyl-2-methylpyrimidine + 4-Methyl-5-(2-hydroxyethyl)-thiazole + H+ in the cytosol. Thiaminase (EC 3.5.99.2), no gene assigned.

Tryptophan metabolism
- 2-Oxoglutarate + L-Tryptophan ⇌ L-Glutamate + Indolepyruvate in the cytosol. Tryptophan transaminase (EC 2.6.1.27), encoded by WP_075785384.1 or WP_075785990.1 or WP_075786350.1.

UREA CYCLE
- 2 H+ + H2O + Urea → CO2 + 2 Ammonium in the cytosol. Urease (EC 3.5.1.5), encoded by WP_075785543.1 and WP_075785544.1 and WP_075785546.1.

Transport, ABC system
- ATP [cytosol] + H2O [cytosol] + Urea [periplasm] → ADP [cytosol] + H+ [cytosol] + Phosphate [cytosol] + Urea [cytosol]. Urea transport via ABC system (periplasm), encoded by WP_075785537.1 and WP_075785538.1 and WP_075785539.1 and WP_075785542.1 and WP_075786360.1.